JB_bin_5_pep (JianfengLiu1/Biohydrogen_GEMs_iMeta): Murein Biosynthesis
Organism: an organism or community that the file does not name
8 reactions and 5 genes.
The model file names no subsystems; reactions are grouped by the subsystem or pathway that their identifiers have in BiGG, VMH, KEGG or MetaCyc, so a group may be only a fragment of its pathway.

1. Murein polymerizing transglycosylase
   2 Undecaprenyl-diphospho-N-acetylmuramoyl-(N-acetylglucosamine)-L-ala-D-glu-meso-2,6-diaminopimeloyl-D-ala-D-ala [cytosol] → 2 H+ [cytosol] + Two linked disacharide pentapeptide murein units (uncrosslinked, middle of chain) [periplasm] + 2 Undecaprenyl diphosphate [cytosol]
   Genes: JB_bin_5_GM000160 or JB_bin_5_GM000232 or JB_bin_5_GM000852 or JB_bin_5_GM000857 or (JB_bin_5_GM000232 and JB_bin_5_GM000857)

2. Murein crosslinking transpeptidase 1A:(A2pm->D-ala) (periplasm)
   Two linked disacharide pentapeptide murein units (uncrosslinked, middle of chain) → D-Alanine + Two disacharide linked murein units, pentapeptide crosslinked tetrapeptide (A2pm->D-ala) (middle of chain)  (periplasm)
   Genes: JB_bin_5_GM000160 or JB_bin_5_GM000759

3. Murein L,D-carboxypeptidase (murein5px4p) (periplasm), EC 3.4.17.13
   H2O + Two disacharide linked murein units, pentapeptide crosslinked tetrapeptide (A2pm->D-ala) (middle of chain) → D-Alanyl-D-alanine + Two disacharide linked murein units, tripeptide crosslinked tetrapeptide (A2pm->D-ala) (middle of chain)  (periplasm)

4. Murein crosslinking transpeptidase 1B:(A2pm->A2pm) (periplasm)
   Two linked disacharide pentapeptide murein units (uncrosslinked, middle of chain) → D-Alanyl-D-alanine + Two disacharide linked murein units, pentapeptide corsslinked tripeptide (A2pm->A2pm) (middle of chain)  (periplasm)
   Genes: JB_bin_5_GM000759

5. Murein L,D-carboxypeptidase (murein5px3p) (periplasm), EC 3.4.17.13
   H2O + Two disacharide linked murein units, pentapeptide corsslinked tripeptide (A2pm->A2pm) (middle of chain) → D-Alanyl-D-alanine + Two disacharide linked murein units, tripeptide crosslinked tripeptide (A2pm->A2pm) (middle of chain)  (periplasm)

6. Murein polymerizing transglycosylase 2 (three linked units)
   Two linked disacharide pentapeptide murein units (uncrosslinked, middle of chain) [periplasm] + Undecaprenyl-diphospho-N-acetylmuramoyl-(N-acetylglucosamine)-L-ala-D-glu-meso-2,6-diaminopimeloyl-D-ala-D-ala [cytosol] → H+ [cytosol] + Three linked disacharide pentapeptide murein units (uncrosslinked, middle of chain) [periplasm] + Undecaprenyl diphosphate [cytosol]
   Genes: JB_bin_5_GM000160 or JB_bin_5_GM000232 or JB_bin_5_GM000857 or (JB_bin_5_GM000232 and JB_bin_5_GM000857)

7. Murein crosslinking transpeptidase 1A:(A2pm->D-ala) (periplasm)
   Three linked disacharide pentapeptide murein units (uncrosslinked, middle of chain) → 2 D-Alanine + Three disacharide linked murein units (pentapeptide crosslinked tetrapeptide (A2pm->D-ala) tetrapeptide corsslinked tetrapeptide (A2pm->D-ala)) (middle of chain)  (periplasm)
   Genes: JB_bin_5_GM000160 or JB_bin_5_GM000759

8. Murein D,D-carboxypeptidase (murein5px4px4p) (periplasm), EC 3.4.16.4
   H2O + Three disacharide linked murein units (pentapeptide crosslinked tetrapeptide (A2pm->D-ala) tetrapeptide corsslinked tetrapeptide (A2pm->D-ala)) (middle of chain) → D-Alanine + Three disacharide linked murein units (tetrapeptide crosslinked tetrapeptide (A2pm->D-ala) & tetrapeptide corsslinked tetrapeptide (A2pm->D-ala)) (middle of chain)  (periplasm)

Genes: JB_bin_5_GM000160, JB_bin_5_GM000759, JB_bin_5_GM000232, JB_bin_5_GM000852, JB_bin_5_GM000857